Pathway: Other glycan degradation - Brachyspira pilosicoli 95/1000
KEGG pathway bpo00511
Organism: Brachyspira pilosicoli 95/1000 (Prokaryotes > Bacteria > Spirochaetota > Brachyspira)
Projected from a reference pathway through KEGG orthologs, so not all of it need apply to this organism.
Class: Metabolism > Glycan biosynthesis and metabolism

[Genes]
  BP951000_2022: sialidase (neuraminidase) family protein-like protein [K01186; EC 3.2.1.18]
  BP951000_0923: neuraminidase (sialidase)-like protein [K01186; EC 3.2.1.18]
  lacZ (BP951000_0222): beta-D-galactosidase [K01190; EC 3.2.1.23]
  fuca (BP951000_0394): alpha-L-fucosidase [K01206; EC 3.2.1.51]
